One subsystem of V_parvula (behzadk/ParaGEM), a genome-scale metabolic model of an organism or community that the file does not name: 8 reactions and 4 genes.
The model file names no subsystems; reactions are grouped by the subsystem or pathway that their identifiers have in BiGG, VMH, KEGG or MetaCyc, so a group may be only a fragment of its pathway.

- H2O + Two linked disacharide pentapeptide and tripeptide murein units (uncrosslinked, middle of chain) => D-Alanine + Two linked disacharide tetrapeptide and tripeptide murein units (uncrosslinked, middle of chain) in the periplasm. Murein D,D-carboxypeptidase (murein5p3p) (periplasm) (EC 3.4.16.4), no gene assigned.
- 2 Undecaprenyl-diphospho-N-acetylmuramoyl-(N-acetylglucosamine)-L-ala-D-glu-meso-2,6-diaminopimeloyl-D-ala-D-ala [cytosol] => 2 H+ [cytosol] + 2 Undecaprenyl diphosphate [cytosol] + Two linked disacharide pentapeptide murein units (uncrosslinked, middle of chain) [periplasm]. Murein polymerizing transglycosylase, encoded by ACZ24745_1 or ACZ25196_1 or ACZ25247_1.
- Two linked disacharide pentapeptide murein units (uncrosslinked, middle of chain) => D-Alanine + Two disacharide linked murein units, pentapeptide crosslinked tetrapeptide (A2pm->D-ala) (middle of chain) in the periplasm. Murein crosslinking transpeptidase 1A:(A2pm->D-ala) (periplasm), encoded by ACZ24904_1 or ACZ25247_1.
- Two linked disacharide pentapeptide murein units (uncrosslinked, middle of chain) => D-Alanyl-D-alanine + Two disacharide linked murein units, pentapeptide corsslinked tripeptide (A2pm->A2pm) (middle of chain) in the periplasm. Murein crosslinking transpeptidase 1B:(A2pm->A2pm) (periplasm), encoded by ACZ24904_1 or ACZ25247_1.
- H2O + Two disacharide linked murein units, pentapeptide corsslinked tripeptide (A2pm->A2pm) (middle of chain) => D-Alanyl-D-alanine + Two disacharide linked murein units, tripeptide crosslinked tripeptide (A2pm->A2pm) (middle of chain) in the periplasm. Murein L,D-carboxypeptidase (murein5px3p) (periplasm) (EC 3.4.17.13), no gene assigned.
- Undecaprenyl-diphospho-N-acetylmuramoyl-(N-acetylglucosamine)-L-ala-D-glu-meso-2,6-diaminopimeloyl-D-ala-D-ala [cytosol] + Two linked disacharide pentapeptide murein units (uncrosslinked, middle of chain) [periplasm] => H+ [cytosol] + Undecaprenyl diphosphate [cytosol] + Three linked disacharide pentapeptide murein units (uncrosslinked, middle of chain) [periplasm]. Murein polymerizing transglycosylase 2 (three linked units), encoded by ACZ25247_1.
- Three linked disacharide pentapeptide murein units (uncrosslinked, middle of chain) => 2 D-Alanine + Three disacharide linked murein units (pentapeptide crosslinked tetrapeptide (A2pm->D-ala) tetrapeptide corsslinked tetrapeptide (A2pm->D-ala)) (middle of chain) in the periplasm. Murein crosslinking transpeptidase 1A:(A2pm->D-ala) (periplasm), encoded by ACZ24904_1 or ACZ25247_1.
- H2O + Three disacharide linked murein units (pentapeptide crosslinked tetrapeptide (A2pm->D-ala) tetrapeptide corsslinked tetrapeptide (A2pm->D-ala)) (middle of chain) => D-Alanine + Three disacharide linked murein units (tetrapeptide crosslinked tetrapeptide (A2pm->D-ala) & tetrapeptide corsslinked tetrapeptide (A2pm->D-ala)) (middle of chain) in the periplasm. Murein D,D-carboxypeptidase (murein5px4px4p) (periplasm) (EC 3.4.16.4), no gene assigned.

Genes: ACZ24904_1, ACZ25247_1, ACZ24745_1, ACZ25196_1

Subsystem: Murein Biosynthesis